1504822.0 (lanl/friendlyNets): Nicotinate and nicotinamide metabolism
Organism: bacterium OL-1
8 reactions and 5 genes.
The model file names no subsystems; reactions are grouped by the subsystem or pathway that their identifiers have in BiGG, VMH, KEGG or MetaCyc, so a group may be only a fragment of its pathway.

1. ATP:nicotinamide-nucleotide adenylyltransferase, EC 2.7.7.1, 2.7.7.18
   Nicotinamide ribonucleotide + ATP => NAD + PPi  (cytosol)
   Genes: MDA1353153.1

2. L-aspartate:oxygen oxidoreductase, EC 1.4.3.16
   O2 + L-Aspartate => H2O2 + H+ + Iminoaspartate  (cytosol)
   Genes: MDA1353364.1

3. glycerone phosphate:iminosuccinate alkyltransferase (cyclizing), EC 2.5.1.72
   Glycerone-phosphate + Iminoaspartate => Quinolinate + 2 H2O + Phosphate  (cytosol)
   Genes: MDA1354133.1

4. Nicotinate-nucleotide:pyrophosphate phosphoribosyltransferase (carboxylating), EC 2.4.2.19
   H+ + PRPP + Quinolinate => Nicotinate ribonucleotide + CO2 + PPi  (cytosol)
   Genes: MDA1353909.1

5. ATP:nicotinamide-nucleotide adenylyltransferase, EC 2.7.7.1, 2.7.7.18
   ATP + Nicotinate ribonucleotide <=> Deamido-NAD + PPi  (cytosol)
   Genes: MDA1353153.1

6. deamido-NAD+:ammonia ligase (AMP-forming), EC 6.3.1.5, 6.3.5.1
   ATP + NH3 + Deamido-NAD => NAD + PPi + AMP + 2 H+  (cytosol)
   Genes: MDA1354085.1

7. Nicotinate D-ribonucleotide:diphosphate phosphoribosyltransferase, EC 2.4.2.11
   Niacin + PRPP => PPi + Nicotinate ribonucleotide  (cytosol)

8. ATP:NAD+ 2'-phosphotransferase, EC 2.7.1.23
   ATP + NAD => NADP + ADP + H+  (cytosol)

Genes: MDA1354133.1, MDA1353909.1, MDA1353153.1, MDA1353364.1, MDA1354085.1